A KEGG organism pathway
Organism: Clostridium sp. MF28 (Prokaryotes > Bacteria > Clostridia > Clostridium)
Projected from a reference pathway through KEGG orthologs, so not all of it need apply to this organism.
Only part of this genome's gene assignments is listed here.

Reactions:
- D-Glucose 1-phosphate => dTDP-glucose. dTTP + D-Glucose 1-phosphate <=> Diphosphate + dTDP-glucose (R02328, EC 2.7.7.24). Catalysed by glucose-1-phosphate thymidylyltransferase: AXY43_20220.

Name of this pathway: Polyketide sugar unit biosynthesis - Clostridium sp. MF28
KEGG pathway clom00523
Class: Metabolism > Metabolism of terpenoids and polyketides

Modules complete in this genome:
- dTDP-L-Rha biosynthesis, Glc-1P => dTDP-L-Rha (M00793)
